Carbon fixation in photosynthetic organisms - Methanococcus maripaludis C5
KEGG pathway mmq00710
Organism: Methanococcus maripaludis C5 (Prokaryotes > Archaea > Methanobacteriota > Methanococcus)
Genes are placed on KEGG's reference pathway by orthology. The organism may not use every step.
Class: Metabolism > Energy metabolism

[Reductive pentose phosphate cycle (Calvin cycle) (module M00165, partly present)]
1) CO2 + D-Ribulose 1,5-bisphosphate => 3-Phospho-D-glycerate. Reaction R00024. No gene is listed for this step.
2) 3-Phospho-D-glycerate => 3-Phospho-D-glyceroyl phosphate. ATP + 3-Phospho-D-glycerate <=> ADP + 3-Phospho-D-glyceroyl phosphate (R01512, EC 2.7.2.3). Catalysed by phosphoglycerate kinase: MmarC5_0043.
3) 3-Phospho-D-glyceroyl phosphate => D-Glyceraldehyde 3-phosphate. D-Glyceraldehyde 3-phosphate + Orthophosphate + NAD+ <=> 3-Phospho-D-glyceroyl phosphate + NADH + H+ (R01061, EC 1.2.1.59). Catalysed by glyceraldehyde-3-phosphate dehydrogenase (NAD(P)+) (phosphorylating): MmarC5_1348. Alternatively: D-Glyceraldehyde 3-phosphate + Orthophosphate + NADP+ <=> 3-Phospho-D-glyceroyl phosphate + NADPH + H+ (R01063, EC 1.2.1.59). Catalysed by glyceraldehyde-3-phosphate dehydrogenase (NAD(P)+) (phosphorylating): MmarC5_1348.
4) D-Glyceraldehyde 3-phosphate <=> Glycerone phosphate (R01015, EC 5.3.1.1). Catalysed by triosephosphate isomerase (TIM): MmarC5_0889.
5) D-Glyceraldehyde 3-phosphate + Glycerone phosphate => D-Fructose 1,6-bisphosphate. Reaction R01068. No gene is listed for this step.
6) D-Fructose 1,6-bisphosphate => D-Fructose 6-phosphate. Reaction R00762. No gene is listed for this step.
7) D-Fructose 6-phosphate + D-Glyceraldehyde 3-phosphate => D-Erythrose 4-phosphate + D-Xylulose 5-phosphate. Reaction R01067. No gene is listed for this step.
8) D-Erythrose 4-phosphate + Glycerone phosphate => Sedoheptulose 1,7-bisphosphate. Reaction R01829. No gene is listed for this step.
9) From the product of step 7: D-Erythrose 4-phosphate + D-Fructose 6-phosphate => Sedoheptulose 7-phosphate + D-Glyceraldehyde 3-phosphate. Sedoheptulose 7-phosphate + D-Glyceraldehyde 3-phosphate <=> D-Erythrose 4-phosphate + D-Fructose 6-phosphate (R08575, EC 2.2.1.2). Catalysed by transaldolase: MmarC5_0285.
10) From the product of step 8: Sedoheptulose 1,7-bisphosphate => Sedoheptulose 7-phosphate. Reaction R01845. No gene is listed for this step.
11) Sedoheptulose 7-phosphate + D-Glyceraldehyde 3-phosphate => D-Ribose 5-phosphate + D-Xylulose 5-phosphate. Reaction R01641. No gene is listed for this step.
12) D-Ribose 5-phosphate <=> D-Ribulose 5-phosphate (R01056, EC 5.3.1.6). Catalysed by ribose 5-phosphate isomerase A: MmarC5_0401.
13) From the product of step 11: D-Xylulose 5-phosphate => D-Ribulose 5-phosphate. D-Ribulose 5-phosphate <=> D-Xylulose 5-phosphate (R01529, EC 5.1.3.1). Catalysed by ribulose-phosphate 3-epimerase: MmarC5_0470.
14) D-Ribulose 5-phosphate => D-Ribulose 1,5-bisphosphate. Reaction R01523. No gene is listed for this step.

[Further reactions]
* Oxaloacetate => (S)-Malate. (S)-Malate + NAD+ <=> Oxaloacetate + NADH + H+ (R00342, EC 1.1.1.37). Catalysed by malate dehydrogenase: MmarC5_0959.

[Other genes on the map]
* MmarC5_0469: transketolase subunit
* MmarC5_0471: transketolase subunit
